AGORA2 Helicobacter pylori NQ392, a genome-scale metabolic model of Helicobacter pylori NQ392: subsystems with one or two reactions
Reactions are grouped by the subsystem they have in other AGORA2 strains.

Ascorbate and aldarate metabolism
1. 2-Dehydro-3-deoxy-L-arabinonate hydro-lyase (2DDPENTHL), EC 4.2.1.43
   2-Dehydro-3-deoxy-L-pentonate => 2,5-Dioxopentanoate + H2O  (cytoplasm)
   Genes: HPNQ392_RS01360 or WP_000659830.1
2. L-Gulono-1,4-lactone lactonohydrolase (LGCN14LACH)
   L-gulono-1,4-lactone + H2O <=> L-gulonate + H+  (cytoplasm)
   Genes: WP_000173981.1

Benzoate degradation
1. 4-oxalocrotonate tautomerase (2HMCOXT), EC 5.3.2.6
   2-Hydroxymuconate <=> 4-Oxalocrotonate  (cytoplasm)
   Genes: HPNQ392_RS07760

Butanoate metabolism
1. 2-hydroxyglutarate dehydrogenase (2HYDOGDH), EC 1.1.99.2
   2-Oxoglutarate + H+ + NADH <=> 2-hydroxyglutarate + NAD+  (cytoplasm)
   Genes: WP_000285051.1 or HPNQ392_RS01080

Zeatin biosynthesis
1. 2-Isopentenyl-diphosphate:ATP delta2-isopentenyltransferase (2IPDPIPT)
   ATP + Dimethylallyl diphosphate + H+ <=> Isopentenyladenosine-5-triphosphate + Diphosphate  (cytoplasm)
   Genes: WP_000636046.1 or HPNQ392_RS00415
2. 2-Isopentenyl-diphosphate:ADP delta2-isopentenyltransferase (IPDPIPT)
   ADP + Dimethylallyl diphosphate + H+ <=> Isopnetenyladenosine-5-diphosphate + Diphosphate  (cytoplasm)
   Genes: HPNQ392_RS00415 or WP_000636046.1

Carbon fixation pathways in prokaryotes
1. 3-Hydroxypropionyl-CoA hydro-lyase (3HPCOAHL)
   3-hydroxypropanoyl-CoA(4-) <=> H2O + acryloyl-CoA(4-)  (cytoplasm)
   Genes: HPNQ392_RS03235 or WP_001124054.1

Aminobenzoate degradation
1. 4 hydroxybenzoate carboxy lyase phenol forming (4HBZCL)
   4-hydroxybenzoate + H+ <=> CO2 + Phenol  (cytoplasm)
   Genes: WP_000226215.1
2. Acylamide aminohydrolase (BZAMAH), EC 3.5.1.4
   Benzamide + H2O => benzoate + Ammonium  (cytoplasm)
   Genes: HPNQ392_RS06025

Plant polysaccharide degradation
1. UDP-apiose:apigenin 7-O-beta-D-glucoside 2-O-beta-D-apiofuranosyltransferase (ABGAFT)
   Apigenin 7-O-beta-D-glucoside + UDP-apiose <=> Apigenin 7-O-[beta-D-apiosyl-(1->2)-beta-D-glucoside] + H+ + UDP  (cytoplasm)
   Genes: HPNQ392_RS06090

Steroid metabolism
1. Acetyl-CoA:cortisol O-acetyltransferase (ACCOACORAT)
   Acetyl-CoA + cortisol <=> CoA + Hydrocortisone acetate  (cytoplasm)
   Genes: WP_000886355.1

Nucleotide salvage pathway
1. Adenine Phosphoribosyltransferase (ADPT), EC 2.4.2.7, 2.4.2.8
   Adenine + 5-Phospho-alpha-D-ribose 1-diphosphate => AMP + Diphosphate  (cytoplasm)
   Genes: HPNQ392_RS02255 or WP_001006114.1
2. Guanine Phosphoribosyltransferase (GUAPRT), EC 2.4.2.22, 2.4.2.7, 2.4.2.8
   Guanine + 5-Phospho-alpha-D-ribose 1-diphosphate => GMP + Diphosphate  (cytoplasm)
   Genes: HPNQ392_RS05485

Atrazine degradation
1. biuret amidohydrolase (BUAMDH)
   Biuret + H2O <=> Allophanate + Ammonium  (cytoplasm)
   Genes: WP_001185823.1 or HPNQ392_RS07775
2. Biuret amidohydrolase (BURTADH)
   Biuret + H2O + H+ <=> CO2 + Ammonium + Urea  (cytoplasm)
   Genes: HPNQ392_RS07775 or WP_001185823.1

Transport, extracellular
1. Benzamide diffusion extracellular to periplasm (BZAMtex)
   Benzamide [extracellular] <=> Benzamide [periplasm]

C5-branched dibasic acid metabolism
1. (3S)-citryl-CoA oxaloacetate-lyase (acetyl-CoA-forming) (CCOAOAAL)
   (3S)-Citryl-CoA <=> Acetyl-CoA + H+ + Oxaloacetate  (cytoplasm)
   Genes: WP_000208848.1 or HPNQ392_RS06030

Oxidative phosphorylation
1. Cytochrome c peroxidase (CCP), EC 1.11.1.5
   2 Ferrocytochrome C + Hydrogen peroxide + 2 H+ => 2 Ferricytochrome c + 2 H2O  (cytoplasm)
   Genes: WP_000881232.1
2. Inorganic Diphosphatase (PPA), EC 3.6.1.1
   H2O + Diphosphate => H+ + 2 phosphate  (cytoplasm)
   Genes: HPNQ392_RS02510 or WP_001047002.1

Bile acid metabolism
1. 7alpha,12alpha-dihydroxy-3-oxochol-4-enoate hydro-lyase (DHOCEHL)
   7alpha,12alpha-Dihydroxy-3-oxochol-4-enoate <=> H2O + 12alpha-Hydroxy-3-oxochola-4,6-dienoate  (cytoplasm)
   Genes: WP_000955671.1

Squalene and cholesterol synthesis
1. Diphosphomevalonate Decarboxylase, Cytosol (DPMVDc)
   (R)-5-Diphosphomevalonate + ATP => ADP + CO2 + Isopentenyl diphosphate + phosphate  (cytoplasm)
   Genes: WP_001991806.1
2. (2E,6E)-farnesyl-diphosphate diphosphate-lyase(alpha-farnesene-forming) (FDPDPL)
   Farnesyl diphosphate <=> alpha-Farnesene + Diphosphate  (cytoplasm)
   Genes: HPNQ392_RS07040 or WP_001094066.1

Methane metabolism
1. alpha,beta-Dihydroxyethyl-TPP:formaldehyde glycolaldehydetransferase (FALDGAT)
   alpha,beta-Dihydroxyethyl-ThDP + formaldehyde <=> glycerone + H+ + Thiamine diphosphate  (cytoplasm)
   Genes: WP_001991980.1
2. D-Xylulose-5-phosphate:formaldehyde glycolaldehydetransferase (X5PGAT)
   formaldehyde + D-xylulose 5-phosphate(2-) <=> glycerone + Glyceraldehyde 3-phosphate  (cytoplasm)
   Genes: WP_001991980.1

tRNA Charging
1. glutamyl-tRNA reductase (GLUTRR), EC 1.2.1.70
   L-Glutamyl-tRNA(Glu) + H+ + NADPH => L-Glutamate 1-semialdehyde + NADP+ + tRNA (Glu)  (cytoplasm)
   Genes: HPNQ392_RS06305 or WP_000418325.1
2. Glutamyl-tRNA synthetase (GLUTRS), EC 6.1.1.17
   ATP + L-glutamate + tRNA (Glu) => AMP + L-Glutamyl-tRNA(Glu) + Diphosphate  (cytoplasm)
   Genes: HPNQ392_RS04485

Glyoxylate and dicarboxylate metabolism
1. Glycolate oxidase (GLYCTO1), EC 1.1.3.15
   glycolate + O2 => glyoxylate + Hydrogen peroxide  (cytoplasm)
   Genes: HPNQ392_RS08310
2. (S)-2-Hydroxy-acid:oxygen 2-oxidoreductase (HAOR)
   O2 + (S)-2-Hydroxy acid <=> 2-Oxocarboxylate + Hydrogen peroxide  (cytoplasm)
   Genes: HPNQ392_RS08310

Geraniol degradation
1. geranial:NAD+ oxidoreductase (GRNLOR)
   H2O + NAD+ + trans-Citral <=> Geranic acid + 2 H+ + NADH  (cytoplasm)
   Genes: WP_000860948.1 or HPNQ392_RS03375

Sphingolipid metabolism
1. Sphingomyelin Phosphodiesterase (HMR_0795), EC 3.1.4.12
   H2O + sphingomyelin betaine => choline phosphate(1-) + N-acylsphingosine + H+  (cytoplasm)
   Genes: HPNQ392_RS01040 or WP_000733550.1

Taurine and hypotaurine metabolism
1. 3-Sulfoalanine Carboxy-Lyase (LCYSTCBOXL), EC 4.1.1.15, 4.1.1.29
   L-cysteate(1-) + H+ => CO2 + Taurine  (cytoplasm)
   Genes: WP_001158593.1 or HPNQ392_RS00920
2. L-arginine:taurine amidinotransferase (TAUAT)
   L-arginine + Taurine <=> Ornithine + Taurocyamine  (cytoplasm)
   Genes: WP_001155119.1 or HPNQ392_RS03940

Histone phosphorylation
1. [Protein]-L-serine epimerase (LSERE)
   Protein serine <=> [Protein]-D-serine  (cytoplasm)
   Genes: HPNQ392_RS02135 or WP_000690376.1
2. ATP:protein-L-histidine N(pi)-phosphotransferase (PHPT)
   ATP + Protein histidine => ADP + H+ + Protein N-pros-phosphohistidine  (cytoplasm)
   Genes: HPNQ392_RS05795 or WP_000404811.1

Limonene and pinene degradation
1. cis-2-Methyl-5-isopropylhexa-2,5-dienal dehydrogenase (MIPHDDH)
   cis-2-Methyl-5-isopropylhexa-2,5-dienal + H2O + NAD+ <=> cis-2-Methyl-5-isopropylhexa-2,5-dienoic acid + 2 H+ + NADH  (cytoplasm)
   Genes: HPNQ392_RS03375 or WP_000860948.1
2. trans-2-Methyl-5-isopropylhexa-2,5-dienal dehydrogenase (TMIPHDH)
   H2O + NAD+ + trans-2-Methyl-5-isopropylhexa-2,5-dienal <=> 2 H+ + NADH + trans-2-Methyl-5-isopropylhexa-2,5-dienoic acid  (cytoplasm)
   Genes: HPNQ392_RS03375 or WP_000860948.1

Naphthalene degradation
1. Spore photoproduct lyase (EC 4.1.99.-) (NP2MSUCCS)
   2-Methylnaphthalene + Fumarate => Naphthyl-2-methyl-succinic acid  (cytoplasm)
   Genes: WP_000601467.1

Nitrogen metabolism
1. nitrate reductase NADPH (NTRARy), EC 1.7.1.3
   H+ + NADPH + Nitrate => H2O + NADP+ + Nitrite  (cytoplasm)
   Genes: HPNQ392_RS00670

Cyanoamino acid metabolism
1. (Z)-phenylacetaldehyde-oxime hydro-lyase (PACALDOHL)
   (Z)-Phenylacetaldehyde oxime <=> Benzyl cyanide + H2O  (cytoplasm)
   Genes: WP_000917988.1 or HPNQ392_RS04110

Isoquinoline alkaloid biosynthesis
1. S-Adenosyl-L-methionine:unsaturated-phospholipid methyltransferase (SALMMT)
   S-Adenosyl-L-methionine + Phospholipid olefinic fatty acid <=> S-Adenosyl-L-homocysteine + H+ + Phospholipid methylene fatty acid  (cytoplasm)
   Genes: HPNQ392_RS03880

Selenoamino acid metabolism
1. Selanocystathionine Beta-Synthase (SELCYSTS), EC 4.2.1.22
   Selenohomocysteine + L-serine => H2O + Selenocystathionine  (cytoplasm)
   Genes: HPNQ392_RS01025

Others
1. Peptide-methionine thioredoxin-disulfide S-oxidoreductase (TRDOXOX)
   H2O + Peptide-L-methionine + Oxidized thioredoxin <=> Peptide-L-methionine (R)-S-oxide + Reduced thioredoxin  (cytoplasm)
   Genes: WP_000866615.1 or HPNQ392_RS06395

Unassigned
1. Isocitrate:NADP+ Oxidoreductase (Decarboxylating) Ec:1.1.1.42 (r0422)
   Isocitrate + NADP+ <=> oxalatosuccinate(3-) + H+ + NADPH  (cytoplasm)
   Genes: HPNQ392_RS01440
2. Oxalosuccinate:NADP+ Oxidoreductase (Decarboxylating) Ec:1.1.1.42 (r0082)
   oxalatosuccinate(3-) + H+ => 2-Oxoglutarate + CO2  (cytoplasm)
   Genes: HPNQ392_RS01440

Bile acid synthesis
1. Alcohol Dehydrogenase Bile Acid Biosynthesis (r0739)
   NAD+ + 5beta-cholestane-3alpha,7alpha,26-triol <=> H+ + NADH + 3alpha,7alpha-dihydroxy-5beta-cholestan-26-al  (cytoplasm)
   Genes: HPNQ392_RS03215